Cardiolipin Biosynthesis CL(i-12:0/a-15:0/i-22:0/i-19:0)[rac] (SMP0363455)

Organism: Homo sapiens
Category: Metabolite Pathway / Metabolic

Description
Cardiolipin (CL) is an important component of the inner mitochondrial membrane where it constitutes about 20% of the total lipid composition. It is essential for the optimal function of numerous enzymes that are involved in mitochondrial energy metabolism (Wikipedia). Cardiolipin biosynthesis occurs mainly in the mitochondria, but there also exists an alternative synthesis route for CDP-diacylglycerol that takes place in the endoplasmic reticulum. This second route may supplement this pathway. All membrane-localized enzymes are coloured dark green in the image. First, dihydroxyacetone phosphate (or glycerone phosphate) from glycolysis is used by the cytosolic enzyme glycerol-3-phosphate dehydrogenase [NAD(+)] to synthesize sn-glycerol 3-phosphate. Second, the mitochondrial outer membrane enzyme glycerol-3-phosphate acyltransferase esterifies an acyl-group to the sn-1 position of sn-glycerol 3-phosphate to form 1-acyl-sn-glycerol 3-phosphate (lysophosphatidic acid or LPA). Third, the enzyme 1-acyl-sn-glycerol-3-phosphate acyltransferase converts LPA into phosphatidic acid (PA or 1,2-diacyl-sn-glycerol 3-phosphate) by esterifying an acyl-group to the sn-2 position of the glycerol backbone. PA is then transferred to the inner mitochondrial membrane to continue cardiolipin synthesis. Fourth, magnesium-dependent phosphatidate cytidylyltransferase catalyzes the conversion of PA into CDP-diacylglycerol. Fifth, CDP-diacylglycerol--glycerol-3-phosphate 3-phosphatidyltransferase synthesizes phosphatidylglycerophosphate (PGP). Sixth, phosphatidylglycerophosphatase and protein-tyrosine phosphatase dephosphorylates PGP to form phosphatidylglycerol (PG). Last, cardiolipin synthase catalyzes the synthesis of cardiolipin by transferring a phosphatidyl group from a second CDP-diacylglycerol to PG. It requires a divalent metal cation cofactor.

Proteins
Glycerol-3-phosphate dehydrogenase [NAD(+)], cytoplasmic (GPD1, P21695); 1-Acyl-sn-glycerol-3-phosphate acyltransferase epsilon (AGPAT5, Q9NUQ2); Phosphatidate cytidylyltransferase 2 (CDS2, O95674); CDP-diacylglycerol--glycerol-3-phosphate 3-phosphatidyltransferase, mitochondrial (PGS1, Q32NB8); Phosphatidylglycerophosphatase and protein-tyrosine phosphatase 1 (PTPMT1, Q8WUK0); Cardiolipin synthase (CRLS1, Q9UJA2); Glycerol-3-phosphate acyltransferase

Genes in the diagram
GPAM

Metabolites
Anteisopentadecanoyl-CoA; CDP-DG(i-12:0/a-15:0); CDP-DG(i-22:0/i-19:0); Coenzyme A; Cytidine monophosphate; Cytidine triphosphate; Dihydroxyacetone phosphate; Glycerol 3-phosphate; Hydrogen Ion; Isododecanoyl-CoA; LysoPA(i-12:0/0:0); NAD; NADH; PA(i-12:0/a-15:0); PG(16:0/16:0); PGP(i-12:0/a-15:0); Phosphate; Pyrophosphate; Water

Reactions among these elements
1. Dihydroxyacetone phosphate + NADH => Glycerol 3-phosphate + NAD; catalysed by Glycerol-3-phosphate dehydrogenase [NAD(+)], cytoplasmic (GPD1)
2. Isododecanoyl-CoA + Glycerol 3-phosphate => Coenzyme A + LysoPA(i-12:0/0:0); catalysed by Glycerol-3-phosphate acyltransferase (GPAM)
3. LysoPA(i-12:0/0:0) + Anteisopentadecanoyl-CoA => PA(i-12:0/a-15:0) + Coenzyme A; catalysed by 1-Acyl-sn-glycerol-3-phosphate acyltransferase epsilon (AGPAT5)
4. Cytidine triphosphate + PA(i-12:0/a-15:0) => Pyrophosphate + CDP-DG(i-12:0/a-15:0); catalysed by Phosphatidate cytidylyltransferase 2 (CDS2)
5. CDP-DG(i-12:0/a-15:0) + Glycerol 3-phosphate => PGP(i-12:0/a-15:0) + Cytidine monophosphate; catalysed by CDP-diacylglycerol--glycerol-3-phosphate 3-phosphatidyltransferase, mitochondrial (PGS1)

References
PMID 16678169, PMID 21173190, PMID 22409430, PMID 18238778, PMID 16460752, PMID 24549054, PMID 7772607, PMID 14702039, PMID 17974005